Pathway: Microbial metabolism in diverse environments - Oncorhynchus kisutch (coho salmon) (part 2 of 2)
KEGG pathway oki01120
Organism: Oncorhynchus kisutch (coho salmon) (Eukaryotes > Animals > Fishes > other Teleostei)
The steps and any description are KEGG's general ones. This genome's genes are matched to them by orthology.

[Further reactions]
* Oxaloacetate <=> Phosphoenolpyruvate. GTP + Oxaloacetate <=> GDP + Phosphoenolpyruvate + CO2 (R00431, EC 4.1.1.32). Catalysed by phosphoenolpyruvate carboxykinase (GTP): pck1 (109891130), pck2 (109899349), 109909780.
* Oxaloacetate <=> Phosphoenolpyruvate. ITP + Oxaloacetate <=> IDP + Phosphoenolpyruvate + CO2 (R00726, EC 4.1.1.32). Catalysed by phosphoenolpyruvate carboxykinase (GTP): pck1, pck2, 109909780.
* L-Glutamate <=> 2-Oxoglutarate. L-Glutamate + NAD+ + H2O <=> 2-Oxoglutarate + Ammonia + NADH + H+ (R00243, EC 1.4.1.3). Catalysed by glutamate dehydrogenase (NAD(P)+): 109865103, 109870549, 109889864, 109899669.
* 2-Oxoglutarate <=> Succinyl-CoA. 2-Oxoglutarate + CoA + NAD+ <=> Succinyl-CoA + CO2 + NADH + H+ (R08549, EC 1.2.1.105). Catalysed by 2-oxoglutarate dehydrogenase E1 component: 109868250, 109873776, ogdha (109884275); dihydrolipoyl dehydrogenase: 109867126, 109897784; 2-oxoglutarate dehydrogenase E2 component (dihydrolipoamide succinyltransferase): 109881454, 109882951, dlst (109894507), 109904051.
* L-Glutamate <=> 4-Aminobutanoate. L-Glutamate <=> 4-Aminobutanoate + CO2 (R00261, EC 4.1.1.15). Catalysed by glutamate decarboxylase: gad1a (109866579), 109871004, 109872213, 109874694, 109874695, 109875419, gad2 (109899408).
* 4-Aminobutanoate <=> Succinate semialdehyde. 4-Aminobutanoate + 2-Oxoglutarate <=> Succinate semialdehyde + L-Glutamate (R01648, EC 2.6.1.19). Catalysed by 4-aminobutyrate aminotransferase / (S)-3-amino-2-methylpropionate transaminase: 109876510, 116359922, 116362115, 116375800.
* Isocitrate <=> 2-Oxoglutarate. Isocitrate + NAD+ <=> 2-Oxoglutarate + CO2 + NADH + H+ (R00709, EC 1.1.1.41). Catalysed by isocitrate dehydrogenase (NAD+): 109869155, 109882993, 109884749, 109887235, 109892195, 109908320.
* 3-Phospho-D-glycerate <=> 3-Phosphonooxypyruvate. 3-Phospho-D-glycerate + NAD+ <=> 3-Phosphonooxypyruvate + NADH + H+ (R01513, EC 1.1.1.95). Catalysed by D-3-phosphoglycerate dehydrogenase / 2-oxoglutarate reductase: 109866524, phgdh (109870639).
* D-Ribose 5-phosphate <=> 5-Phospho-alpha-D-ribose 1-diphosphate. ATP + D-Ribose 5-phosphate <=> AMP + 5-Phospho-alpha-D-ribose 1-diphosphate (R01049, EC 2.7.6.1). Catalysed by ribose-phosphate pyrophosphokinase: 109875660, 109883714, 109890601, prps1a (109892664), 109904958, 109906724.
* L-Pipecolate <=> (S)-2,3,4,5-Tetrahydropyridine-2-carboxylate. L-Pipecolate + Oxygen <=> (S)-2,3,4,5-Tetrahydropyridine-2-carboxylate + Hydrogen peroxide (R02204, EC 1.5.3.7). Catalysed by sarcosine oxidase / L-pipecolate oxidase: pipox (109909225).
* L-2-Aminoadipate 6-semialdehyde <=> L-2-Aminoadipate. L-2-Aminoadipate 6-semialdehyde + NAD+ + H2O <=> L-2-Aminoadipate + NADH + H+ (R03102, EC 1.2.1.31). Catalysed by aldehyde dehydrogenase family 7 member A1: aldh7a1.
* L-2-Aminoadipate 6-semialdehyde <=> L-2-Aminoadipate. L-2-Aminoadipate 6-semialdehyde + NADP+ + H2O <=> L-2-Aminoadipate + NADPH + H+ (R03103, EC 1.2.1.31). Catalysed by aldehyde dehydrogenase family 7 member A1: aldh7a1.
* L-Serine <=> 5,10-Methylenetetrahydromethanopterin. L-Serine + 5,6,7,8-Tetrahydromethanopterin <=> 5,10-Methylenetetrahydromethanopterin + Glycine + H2O (R09099, EC 2.1.2.1). Catalysed by glycine hydroxymethyltransferase: shmt2, 116359926, shmt1.
* 2-Phospho-D-glycerate <=> 3-Phospho-D-glycerate (R01518, EC 5.4.2.11). Catalysed by 2,3-bisphosphoglycerate-dependent phosphoglycerate mutase: 109868561, 109874031, 109880189, 109880855, 109899844, 116359031; bisphosphoglycerate/phosphoglycerate mutase: 109867194, 109889656.
* alpha-D-Glucose 6-phosphate <=> beta-D-Fructose 6-phosphate (R02740, EC 5.3.1.9). Catalysed by glucose-6-phosphate isomerase: gpia, 109881357, gpib.
* Homogentisate <=> 4-Maleylacetoacetate. Homogentisate + Oxygen <=> 4-Maleylacetoacetate (R02519, EC 1.13.11.5). Catalysed by homogentisate 1,2-dioxygenase: hgd (109882382).
* 4-Maleylacetoacetate <=> 4-Fumarylacetoacetate (R03181, EC 5.2.1.2). Catalysed by maleylacetoacetate isomerase: gstz1 (109894492), 109904540.
* 3-Fumarylpyruvate <=> Fumarate + Pyruvate. 3-Fumarylpyruvate + H2O <=> Fumarate + Pyruvate (R01085, EC 3.7.1.5). Catalysed by acylpyruvate hydrolase: fahd1 (109877016).
* Gentisate aldehyde <=> 2,5-Dihydroxybenzoate. 2,5-Dihydroxybenzoate + Hydrogen peroxide <=> Gentisate aldehyde + Oxygen + H2O (R02657, EC 1.2.3.1). Catalysed by aldehyde oxidase: aox6 (109890663), aox5 (109890667).
* S-(Hydroxymethyl)glutathione <=> S-Formylglutathione. S-(Hydroxymethyl)glutathione + NAD+ <=> S-Formylglutathione + NADH + H+ (R06983, EC 1.1.1.284). Catalysed by S-(hydroxymethyl)glutathione dehydrogenase / alcohol dehydrogenase: 109864832, 109894409.
* S-Formylglutathione <=> Formate. S-Formylglutathione + H2O <=> Formate + Glutathione (R00527, EC 3.1.2.12). Catalysed by S-formylglutathione hydrolase: 109870885, esd (109904601).
* 5-Methyltetrahydrofolate <=> 5,10-Methylenetetrahydrofolate. 5-Methyltetrahydrofolate + NADP+ <=> 5,10-Methylenetetrahydrofolate + NADPH + H+ (R01224, EC 1.5.1.53). Catalysed by methylenetetrahydrofolate reductase (NADPH): 109869406, 109907962.
* D-Gluconic acid <=> 6-Phospho-D-gluconate. ATP + D-Gluconic acid <=> ADP + 6-Phospho-D-gluconate (R01737, EC 2.7.1.12). Catalysed by gluconokinase: idnk (109875736).
* Xanthine <=> Urate. Xanthine + NAD+ + H2O <=> Urate + NADH + H+ (R02103, EC 1.17.1.4). Catalysed by xanthine dehydrogenase/oxidase: xdh (109884874).
* Urate <=> 5-Hydroxyisourate. Urate + Oxygen + H2O <=> 5-Hydroxyisourate + Hydrogen peroxide (R02106, EC 1.7.3.3). Catalysed by urate oxidase: uox (109866672).
* 5-Hydroxyisourate <=> 5-Hydroxy-2-oxo-4-ureido-2,5-dihydro-1H-imidazole-5-carboxylate. 5-Hydroxyisourate + H2O <=> 5-Hydroxy-2-oxo-4-ureido-2,5-dihydro-1H-imidazole-5-carboxylate (R06601, EC 3.5.2.17). Catalysed by 5-hydroxyisourate hydrolase: 109895369, 109897460.
* (S)-Allantoin <=> Allantoate. (S)-Allantoin + H2O <=> Allantoate (R02425, EC 3.5.2.5). Catalysed by allantoinase: zgc:103559 (109903064).
* Allantoate <=> (S)-Ureidoglycolate + Urea. Allantoate + H2O <=> (S)-Ureidoglycolate + Urea (R02422, EC 3.5.3.4). Catalysed by allantoicase: allc (109900925).
* Ammonia <=> L-Glutamine. ATP + L-Glutamate + Ammonia <=> ADP + Orthophosphate + L-Glutamine (R00253, EC 6.3.1.2). Catalysed by glutamine synthetase: 109868556, 109872039, 109874684, 109898074, glulb (109902764).
* 1,3,7-Trimethyluric acid <=> 3,6,8-Trimethylallantoin. 1,3,7-Trimethyluric acid + Oxygen + 2 H2O <=> 3,6,8-Trimethylallantoin + CO2 + Hydrogen peroxide (R07981, EC 1.7.3.3). Catalysed by urate oxidase: uox.
* 3'-Phosphoadenylyl sulfate <=> Adenylyl sulfate. 3'-Phosphoadenylyl sulfate + H2O <=> Adenylyl sulfate + Orthophosphate (R00508, EC 3.1.3.7). Catalysed by 3'(2'), 5'-bisphosphate nucleotidase: bpnt1 (109900912); Golgi-resident PAP phosphatase: bpnt2 (109874830).
* Sulfite <=> Sulfate. Sulfite + Oxygen + H2O <=> Sulfate + Hydrogen peroxide (R00533, EC 1.8.3.1). Catalysed by sulfite oxidase: suox (109882614).
* Thiosulfate <=> Sulfite. Thiosulfate + Cyanide ion <=> Sulfite + Thiocyanate (R01931, EC 2.8.1.1). Catalysed by thiosulfate/3-mercaptopyruvate sulfurtransferase: 109879021, 109893199, 109893200, 116375819.
* Carbamoyl phosphate <=> Ammonia + CO2. 2 ATP + Ammonia + CO2 + H2O <=> 2 ADP + Orthophosphate + Carbamoyl phosphate (R00149, EC 6.3.4.16). Catalysed by carbamoyl-phosphate synthase (ammonia): cps1 (109868274).
* D-Glucose 1-phosphate <=> UDP-glucose. UTP + D-Glucose 1-phosphate <=> Diphosphate + UDP-glucose (R00289, EC 2.7.7.9). Catalysed by UTP--glucose-1-phosphate uridylyltransferase: 109865682, 109877076, 109889697, 116372075.
* UDP-glucose <=> UDP-glucuronate. UDP-glucose + H2O + 2 NAD+ <=> UDP-glucuronate + 2 NADH + 2 H+ (R00286, EC 1.1.1.22). Catalysed by UDPglucose 6-dehydrogenase: 109873017, 109874257, ugdh (109887858).
* O-Phospho-L-serine <=> L-Serine. O-Phospho-L-serine + H2O <=> L-Serine + Orthophosphate (R00582, EC 3.1.3.3). Catalysed by phosphoserine phosphatase: 109875541, 109905670.
* Ethanol <=> Acetaldehyde. Ethanol + NADP+ <=> Acetaldehyde + NADPH + H+ (R00746, EC 1.1.1.2). Catalysed by alcohol dehydrogenase (NADP+): akr1a1a (109895995), 109898113, 109902819.
* Ethanol <=> Acetaldehyde. Ethanol + NAD+ <=> Acetaldehyde + NADH + H+ (R00754, EC 1.1.1.1). Catalysed by S-(hydroxymethyl)glutathione dehydrogenase / alcohol dehydrogenase: 109864832, 109894409.
* D-Fructose <=> D-Fructose 1-phosphate. ATP + D-Fructose <=> ADP + D-Fructose 1-phosphate (R00866, EC 2.7.1.3). Catalysed by ketohexokinase: khk (109894722).
* D-Fructose 1-phosphate <=> Glycerone phosphate. D-Fructose 1-phosphate <=> Glycerone phosphate + D-Glyceraldehyde (R02568, EC 4.1.2.13). Catalysed by fructose-bisphosphate aldolase, class I: 109864948, 109865621, aldocb, 109879605, 109893107, 109898221, 109905079, 109906084, 109909120.
* alpha-D-Glucose <=> beta-D-Glucose (R01602, EC 5.1.3.3). Catalysed by aldose 1-epimerase: galm (109899789).
* D-Glucono-1,5-lactone <=> D-Gluconic acid. D-Glucono-1,5-lactone + H2O <=> D-Gluconic acid (R01519, EC 3.1.1.17). Catalysed by gluconolactonase: rgn (109885418), 116359768.
* beta-D-Glucose <=> beta-D-Glucose 6-phosphate. ATP + beta-D-Glucose <=> ADP + beta-D-Glucose 6-phosphate (R01600, EC 2.7.1.1, 2.7.1.2). Catalysed by hexokinase: 109865768, 109881999, 109888971, 109889444, 109892139, 109896080, hk1 (109899887), hkdc1 (109899888); glucokinase: 109882794, 109896132.
* beta-D-Glucose <=> beta-D-Glucose 6-phosphate. beta-D-Glucose + ADP <=> beta-D-Glucose 6-phosphate + AMP (R09086, EC 2.7.1.147). Catalysed by ADP-dependent glucokinase: adpgk (109867298), 109894635, 109903898.
* alpha-D-Glucose <=> alpha-D-Glucose 6-phosphate. ATP + alpha-D-Glucose <=> ADP + alpha-D-Glucose 6-phosphate (R01786, EC 2.7.1.1, 2.7.1.2). Catalysed by hexokinase: 109865768, 109881999, 109888971, 109889444, 109892139, 109896080, hk1, hkdc1; glucokinase: 109882794, 109896132.
* alpha-D-Glucose <=> alpha-D-Glucose 6-phosphate. alpha-D-Glucose + ADP <=> alpha-D-Glucose 6-phosphate + AMP (R09085, EC 2.7.1.147). Catalysed by ADP-dependent glucokinase: adpgk, 109894635, 109903898.
* D-Glucose 1-phosphate <=> alpha-D-Glucose 6-phosphate (R00959, EC 5.4.2.2). Catalysed by phosphoglucomutase: 109874632, 109898136, pgm1 (109902852); phosphoglucomutase / phosphopentomutase: pgm2 (109885010), 116362654.
* Butanoyl-CoA <=> Crotonoyl-CoA. Butanoyl-CoA + FAD <=> FADH2 + Crotonoyl-CoA (R01175, EC 1.3.8.1). Catalysed by butyryl-CoA dehydrogenase: 109874413, acads (109881232).
* Benzoyl phosphate <=> Benzoate. Benzoyl phosphate + H2O <=> Benzoate + Orthophosphate (R01421, EC 3.6.1.7). Catalysed by acylphosphatase: acyp2 (109890806), 109899127, acyp1 (109904059).
* D-Glucuronate <=> D-Glucuronate 1-phosphate. ATP + D-Glucuronate <=> ADP + D-Glucuronate 1-phosphate (R01476, EC 2.7.1.43). Catalysed by glucuronokinase: gkup (109909047).
* Pyridoxal <=> 4-Pyridoxate. Pyridoxal + Oxygen + H2O <=> 4-Pyridoxate + Hydrogen peroxide (R01709, EC 1.2.3.1). Catalysed by aldehyde oxidase: aox6, aox5.
* Pyridoxamine <=> Pyridoxal. Pyridoxamine + H2O + Oxygen <=> Pyridoxal + Ammonia + Hydrogen peroxide (R01710, EC 1.4.3.5). Catalysed by pyridoxamine 5'-phosphate oxidase: pnpo (109865408), 109870280.
* Pyridoxine <=> Pyridoxal. Pyridoxine + Oxygen <=> Pyridoxal + Hydrogen peroxide (R01711, EC 1.4.3.5). Catalysed by pyridoxamine 5'-phosphate oxidase: pnpo, 109870280.
* L-Threonine <=> Glycine. L-Threonine <=> Glycine + Acetaldehyde (R00751, EC 4.1.2.48). Catalysed by threonine aldolase: tha1 (109899981).
* (S)-Lactate <=> Pyruvate. (S)-Lactate + NAD+ <=> Pyruvate + NADH + H+ (R00703, EC 1.1.1.27). Catalysed by L-lactate dehydrogenase: 109864373, 109867497, ldha (109867664), ldhbb (109889664), 109889702, 109896813.
* epsilon-Caprolactone <=> 6-Hydroxyhexanoic acid. epsilon-Caprolactone + H2O <=> 6-Hydroxyhexanoic acid (R03751, EC 3.1.1.17). Catalysed by gluconolactonase: rgn, 116359768.
* 6-Hydroxyhexanoic acid <=> Adipate semialdehyde. 6-Hydroxyhexanoic acid + NADP+ <=> Adipate semialdehyde + NADPH + H+ (R05231, EC 1.1.1.2). Catalysed by alcohol dehydrogenase (NADP+): akr1a1a, 109898113, 109902819.
* 3-Hydroxy-3-(4-methylpent-3-en-1-yl)glutaryl-CoA <=> 7-Methyl-3-oxo-6-octenoyl-CoA. 3-Hydroxy-3-(4-methylpent-3-en-1-yl)glutaryl-CoA <=> 7-Methyl-3-oxo-6-octenoyl-CoA + Acetate (R08090, EC 4.1.3.4). Catalysed by hydroxymethylglutaryl-CoA lyase: hmgcll1 (109870369), 109894591, 109899863, 109903957.
* 3-Hydroxy-5-methylhex-4-enoyl-CoA <=> 5-Methyl-3-oxo-4-hexenoyl-CoA. 3-Hydroxy-5-methylhex-4-enoyl-CoA + NAD+ <=> 5-Methyl-3-oxo-4-hexenoyl-CoA + NADH + H+ (R08094, EC 1.1.1.35). Catalysed by 3-hydroxyacyl-CoA dehydrogenase: hadh, 116363890.
* O-Phospho-L-serine <=> 3-Phosphonooxypyruvate. O-Phospho-L-serine + 2-Oxoglutarate <=> 3-Phosphonooxypyruvate + L-Glutamate (R04173, EC 2.6.1.52). Catalysed by phosphoserine aminotransferase: psat1 (109881997).
* Protoanemonin <=> cis-Acetylacrylate. Protoanemonin + H2O <=> cis-Acetylacrylate (R05510, EC 3.1.1.45). Catalysed by carboxymethylenebutenolidase: cmbl (109898984).
* cis-4-Carboxymethylenebut-2-en-4-olide <=> 2-Maleylacetate. cis-4-Carboxymethylenebut-2-en-4-olide + H2O <=> 2-Maleylacetate (R03893, EC 3.1.1.45). Catalysed by carboxymethylenebutenolidase: cmbl.
* Chloroacetaldehyde <=> Chloroacetic acid. Chloroacetaldehyde + NAD+ + H2O <=> Chloroacetic acid + NADH + H+ (R05286, EC 1.2.1.3). Catalysed by aldehyde dehydrogenase (NAD+): aldh3a2b, 109876466, 109876471, 109883854, aldh16a1, 109901850, 109905018, 109907444.
* trans-3-Chloro-2-propene-1-ol <=> trans-3-Chloroallyl aldehyde. trans-3-Chloro-2-propene-1-ol + NAD+ <=> trans-3-Chloroallyl aldehyde + NADH + H+ (R05233, EC 1.1.1.1). Catalysed by S-(hydroxymethyl)glutathione dehydrogenase / alcohol dehydrogenase: 109864832, 109894409.
* trans-3-Chloroallyl aldehyde <=> trans-3-Chloroacrylic acid. trans-3-Chloroallyl aldehyde + H2O <=> trans-3-Chloroacrylic acid + 2 H+ (R05237, EC 1.2.1.3). Catalysed by aldehyde dehydrogenase (NAD+): aldh3a2b, 109876466, 109876471, 109883854, aldh16a1, 109901850, 109905018, 109907444.
* cis-3-Chloro-2-propene-1-ol <=> cis-3-Chloroallyl aldehyde. cis-3-Chloro-2-propene-1-ol + NAD+ <=> cis-3-Chloroallyl aldehyde + NADH + H+ (R05234, EC 1.1.1.1). Catalysed by S-(hydroxymethyl)glutathione dehydrogenase / alcohol dehydrogenase: 109864832, 109894409.
* cis-3-Chloroallyl aldehyde <=> cis-3-Chloroacrylic acid. cis-3-Chloroallyl aldehyde + H2O <=> cis-3-Chloroacrylic acid + 2 H+ (R05238, EC 1.2.1.3). Catalysed by aldehyde dehydrogenase (NAD+): aldh3a2b, 109876466, 109876471, 109883854, aldh16a1, 109901850, 109905018, 109907444.
* Phenylacetaldehyde <=> Phenylacetic acid. Phenylacetaldehyde + NAD+ + H2O <=> Phenylacetic acid + NADH + H+ (R02536, EC 1.2.1.5). Catalysed by aldehyde dehydrogenase (NAD(P)+): aldh3b4, 109892284, 109893596.
* Phenylacetaldehyde <=> Phenylacetic acid. Phenylacetaldehyde + NADP+ + H2O <=> Phenylacetic acid + NADPH + H+ (R02537, EC 1.2.1.5). Catalysed by aldehyde dehydrogenase (NAD(P)+): aldh3b4, 109892284, 109893596.
* cis-2-Chloro-4-carboxymethylenebut-2-en-1,4-olide <=> 2-Chloromaleylacetate. cis-2-Chloro-4-carboxymethylenebut-2-en-1,4-olide + H2O <=> 2-Chloromaleylacetate (R05511, EC 3.1.1.45). Catalysed by carboxymethylenebutenolidase: cmbl.
* trans-4-Carboxymethylenebut-2-en-4-olide <=> 2-Maleylacetate. trans-4-Carboxymethylenebut-2-en-4-olide + H2O <=> 2-Maleylacetate (R06838, EC 3.1.1.45). Catalysed by carboxymethylenebutenolidase: cmbl.
* 2,5-Dichloro-carboxymethylenebut-2-en-4-olide <=> 2,5-Dichloro-4-oxohex-2-enedioate. 2,5-Dichloro-carboxymethylenebut-2-en-4-olide + H2O <=> 2,5-Dichloro-4-oxohex-2-enedioate (R06835, EC 3.1.1.45). Catalysed by carboxymethylenebutenolidase: cmbl.
* 1-Hydroxymethylnaphthalene <=> 1-Naphthaldehyde. 1-Hydroxymethylnaphthalene + NAD+ <=> 1-Naphthaldehyde + NADH + H+ (R06917, EC 1.1.1.1). Catalysed by S-(hydroxymethyl)glutathione dehydrogenase / alcohol dehydrogenase: 109864832, 109894409.
* (2-Naphthyl)methanol <=> 2-Naphthaldehyde. (2-Naphthyl)methanol + NAD+ <=> 2-Naphthaldehyde + NADH + H+ (R06927, EC 1.1.1.1). Catalysed by S-(hydroxymethyl)glutathione dehydrogenase / alcohol dehydrogenase: 109864832, 109894409.
* 2,4-Diamino-6-nitrotoluene <=> 4-Acetamido-2-amino-6-nitrotoluene. 2,4-Diamino-6-nitrotoluene + Acetyl-CoA <=> 4-Acetamido-2-amino-6-nitrotoluene + CoA (R08036, EC 2.3.1.5). Catalysed by arylamine N-acetyltransferase: 109881655.
* Citronellyl-CoA <=> Geranoyl-CoA. Citronellyl-CoA + Acceptor <=> Geranoyl-CoA + Reduced acceptor (R08089, EC 1.3.99.-). Catalysed by citronellyl-CoA dehydrogenase: zgc:85777 (109908469).
* 5-Fluoromuconolactone <=> 2-Maleylacetate. 5-Fluoromuconolactone + H2O <=> 2-Maleylacetate + Hydrofluoric acid (R08120, EC 3.1.1.45). Catalysed by carboxymethylenebutenolidase: cmbl.
* 4-Fluoromuconolactone <=> 2-Maleylacetate. 4-Fluoromuconolactone + H2O <=> 2-Maleylacetate + Hydrofluoric acid (R08121, EC 3.1.1.45). Catalysed by carboxymethylenebutenolidase: cmbl.
* L-Fucose <=> L-Fucono-1,5-lactone. L-Fucose + NAD+ <=> L-Fucono-1,5-lactone + NADH + H+ (R08926, EC 1.1.1.122). Catalysed by D-threo-aldose 1-dehydrogenase: 109898703, hsd17b14 (109898704).
* L-Fuconate <=> 2-Dehydro-3-deoxy-L-fuconate. L-Fuconate <=> 2-Dehydro-3-deoxy-L-fuconate + H2O (R03688, EC 4.2.1.68). Catalysed by L-fuconate dehydratase: enosf1 (109908784).
* 2,3,5-Trichlorodienelactone <=> 2,3,5-Trichloromaleylacetate. 2,3,5-Trichlorodienelactone + H2O <=> 2,3,5-Trichloromaleylacetate (R09136, EC 3.1.1.45). Catalysed by carboxymethylenebutenolidase: cmbl.
* 3-Chloro-2-methyldienelactone <=> 3-Chloro-2-methylmaleylacetate. 3-Chloro-2-methyldienelactone + H2O <=> 3-Chloro-2-methylmaleylacetate (R09220, EC 3.1.1.45). Catalysed by carboxymethylenebutenolidase: cmbl.
* 2-Chloro-5-methyl-cis-dienelactone <=> 2-Chloro-5-methylmaleylacetate. 2-Chloro-5-methyl-cis-dienelactone + H2O <=> 2-Chloro-5-methylmaleylacetate (R09222, EC 3.1.1.45). Catalysed by carboxymethylenebutenolidase: cmbl.

[Other genes on the map]
* amacr (109868013): alpha-methylacyl-CoA racemase [K01796; EC 5.1.99.4]
* fuom (109889722): fucose mutarotase isoform X1 [K02431; EC 5.1.3.29]
* 109866983: dihydrolipoamide dehydrogenase-binding protein of pyruvate dehydrogenase complex [K13997]
* pdhx (109889491): dihydrolipoamide dehydrogenase-binding protein of pyruvate dehydrogenase complex [K13997]

[Modules complete in this genome]
* Pentose phosphate pathway (Pentose phosphate cycle) (M00004)
* Pentose phosphate pathway, oxidative phase, glucose-6P => ribulose-5P (M00006)
* Pentose phosphate pathway, non-oxidative phase, fructose-6P => ribose-5P (M00007)
